SRR9220193.asm1 (Gibbons-Lab/2021_microbiome_course_data): Terpenoid backbone biosynthesis
Organism: an organism or community that the file does not name
3 reactions and 2 genes.
The model file names no subsystems; reactions are grouped by the subsystem or pathway that their identifiers have in BiGG, VMH, KEGG or MetaCyc, so a group may be only a fragment of its pathway.

1. Geranylgeranyltranstransferase, EC 2.5.1.81
   Geranylgeranyl diphosphate + Isopentenyl diphosphate => All trans Pentaprenyl diphosphate + Diphosphate  (cytosol)
   Genes: k141_107_23 or k141_90_7

2. Trans pentaprenyltranstransferase, EC 2.5.1.-
   Isopentenyl diphosphate + All trans Pentaprenyl diphosphate => All trans Hexaprenyl diphosphate + Diphosphate  (cytosol)
   Genes: k141_90_7

3. MECDPDH4E
   2-C-methyl-D-erythritol 2,4-cyclodiphosphate + Reduced ferredoxin + H+ <=> Oxidized ferredoxin + 1-hydroxy-2-methyl-2-(E)-butenyl 4-diphosphate + H2O  (cytosol)

Genes: k141_107_23, k141_90_7